One subsystem of AGORA2 Acinetobacter baumannii NIPH 290, a genome-scale metabolic model of Acinetobacter baumannii NIPH 290, version 2.01: 3 reactions and 2 genes.

1. Dimethylallyltranstransferase, EC 2.5.1.1
   Dimethylallyl diphosphate + Isopentenyl diphosphate => Geranyl diphosphate + Diphosphate  (cytosol)
   Genes: unknown genes and F914_RS09170
   Rhea 22411; KEGG R01658; MetaNetX MNXR97512

2. Geranyltranstransferase, EC 2.5.1.10
   Geranyl diphosphate + Isopentenyl diphosphate => Farnesyl diphosphate + Diphosphate  (cytosol)
   Genes: unknown genes and F914_RS09170
   Rhea 19364; KEGG R02003; MetaNetX MNXR99634

3. Farnesyltranstransferase (Trans, Trans, Cis-Geranylgeranyl Diphosphate-Generating), EC 2.5.1.-
   Farnesyl diphosphate + Isopentenyl diphosphate => Diphosphate + trans,trans,cis-Geranylgeranyl diphosphate  (cytosol)
   Genes: F914_RS13550
   MetaNetX MNXR99666

Genes: F914_RS09170, F914_RS13550

Subsystem: Cholesterol metabolism